Carbon metabolism - Mesorhizobium sp. 8
KEGG pathway mesr01200
Organism: Mesorhizobium sp. 8 (Prokaryotes > Bacteria > Alphaproteobacteria > Mesorhizobium)
Genes are placed on KEGG's reference pathway by orthology. The organism may not use every step.
Only part of this genome's gene assignments is listed here.
Class: Pathway map

Pentose phosphate pathway (Pentose phosphate cycle) (module M00004, complete in this genome):
1. beta-D-Glucose 6-phosphate => D-Glucono-1,5-lactone 6-phosphate. beta-D-Glucose 6-phosphate + NADP+ <=> D-Glucono-1,5-lactone 6-phosphate + NADPH + H+ (R02736, EC 1.1.1.363, 1.1.1.49). Catalysed by glucose-6-phosphate 1-dehydrogenase: zwf (FGU64_14780), zwf (FGU64_16950). Alternatively: beta-D-Glucose 6-phosphate + NAD+ <=> D-Glucono-1,5-lactone 6-phosphate + NADH + H+ (R10907, EC 1.1.1.363). Catalysed by glucose-6-phosphate 1-dehydrogenase: zwf.
2. D-Glucono-1,5-lactone 6-phosphate => 6-Phospho-D-gluconate. D-Glucono-1,5-lactone 6-phosphate + H2O <=> 6-Phospho-D-gluconate (R02035, EC 3.1.1.31). Catalysed by 6-phosphogluconolactonase: pgl (FGU64_16955).
3. 6-Phospho-D-gluconate => D-Ribulose 5-phosphate. 6-Phospho-D-gluconate + NADP+ <=> D-Ribulose 5-phosphate + CO2 + NADPH + H+ (R01528, EC 1.1.1.44). Catalysed by 6-phosphogluconate dehydrogenase: gndA (FGU64_11290), gnd (FGU64_14775). Alternatively: 6-Phospho-D-gluconate + NAD+ <=> D-Ribulose 5-phosphate + CO2 + NADH + H+ (R10221, EC 1.1.1.343). Catalysed by 6-phosphogluconate dehydrogenase: gndA, gnd.
4. D-Ribulose 5-phosphate <=> D-Xylulose 5-phosphate (R01529, EC 5.1.3.1). Catalysed by ribulose-phosphate 3-epimerase: FGU64_20345.
5. From the product of step 3: D-Ribulose 5-phosphate <=> D-Ribose 5-phosphate. D-Ribose 5-phosphate <=> D-Ribulose 5-phosphate (R01056, EC 5.3.1.6). Catalysed by ribose 5-phosphate isomerase A: rpiA (FGU64_04150).
6. D-Ribose 5-phosphate + D-Xylulose 5-phosphate <=> Sedoheptulose 7-phosphate + D-Glyceraldehyde 3-phosphate. Sedoheptulose 7-phosphate + D-Glyceraldehyde 3-phosphate <=> D-Ribose 5-phosphate + D-Xylulose 5-phosphate (R01641, EC 2.2.1.1). Catalysed by transketolase: tkt (FGU64_13395).
7. Sedoheptulose 7-phosphate + D-Glyceraldehyde 3-phosphate <=> D-Erythrose 4-phosphate + D-Fructose 6-phosphate (R08575, EC 2.2.1.2). Catalysed by transaldolase: fsa (FGU64_12835).
8. D-Erythrose 4-phosphate + D-Xylulose 5-phosphate <=> D-Fructose 6-phosphate + D-Glyceraldehyde 3-phosphate. D-Fructose 6-phosphate + D-Glyceraldehyde 3-phosphate <=> D-Erythrose 4-phosphate + D-Xylulose 5-phosphate (R01067, EC 2.2.1.1). Catalysed by transketolase: tkt.
9. D-Fructose 6-phosphate <=> alpha-D-Glucose 6-phosphate. alpha-D-Glucose 6-phosphate <=> D-Fructose 6-phosphate (R13199, EC 5.3.1.9). Catalysed by glucose-6-phosphate isomerase: FGU64_20400; glucose-6-phosphate isomerase, archaeal: FGU64_20975.
10. alpha-D-Glucose 6-phosphate <=> beta-D-Glucose 6-phosphate (R02739, EC 5.3.1.9). Catalysed by glucose-6-phosphate isomerase: FGU64_20400; glucose-6-phosphate isomerase, archaeal: FGU64_20975.

Glycolysis (Embden-Meyerhof pathway), glucose => pyruvate (module M00001, complete in this genome):
1. alpha-D-Glucose => alpha-D-Glucose 6-phosphate. ATP + alpha-D-Glucose <=> ADP + alpha-D-Glucose 6-phosphate (R01786, EC 2.7.1.2). Catalysed by glucokinase: FGU64_16410. Alternatively: Polyphosphate + alpha-D-Glucose <=> Polyphosphate + alpha-D-Glucose 6-phosphate (R02189, EC 2.7.1.63). Catalysed by polyphosphate glucokinase: FGU64_14785.
2. alpha-D-Glucose 6-phosphate <=> D-Fructose 6-phosphate. Reaction R13199 (FGU64_20400, FGU64_20975), as in step 9 of module M00004.
3. D-Fructose 6-phosphate => D-Fructose 1,6-bisphosphate. ATP + D-Fructose 6-phosphate <=> ADP + D-Fructose 1,6-bisphosphate (R00756, EC 2.7.1.11). Catalysed by ATP-dependent phosphofructokinase / diphosphate-dependent phosphofructokinase: FGU64_17140.
4. D-Fructose 1,6-bisphosphate <=> Glycerone phosphate + D-Glyceraldehyde 3-phosphate (R01068, EC 4.1.2.13). Catalysed by fructose-bisphosphate aldolase, class I: FGU64_13375.
5. Glycerone phosphate <=> D-Glyceraldehyde 3-phosphate. D-Glyceraldehyde 3-phosphate <=> Glycerone phosphate (R01015, EC 5.3.1.1). Catalysed by triosephosphate isomerase (TIM): FGU64_03810.
6. D-Glyceraldehyde 3-phosphate <=> 3-Phospho-D-glyceroyl phosphate. D-Glyceraldehyde 3-phosphate + Orthophosphate + NAD+ <=> 3-Phospho-D-glyceroyl phosphate + NADH + H+ (R01061, EC 1.2.1.12). Catalysed by glyceraldehyde 3-phosphate dehydrogenase (phosphorylating): gap (FGU64_13390).
7. 3-Phospho-D-glyceroyl phosphate <=> 3-Phospho-D-glycerate. ATP + 3-Phospho-D-glycerate <=> ADP + 3-Phospho-D-glyceroyl phosphate (R01512, EC 2.7.2.3). Catalysed by phosphoglycerate kinase: FGU64_13380.
8. 3-Phospho-D-glycerate <=> 2-Phospho-D-glycerate. 2-Phospho-D-glycerate <=> 3-Phospho-D-glycerate (R01518, EC 5.4.2.11). Catalysed by 2,3-bisphosphoglycerate-dependent phosphoglycerate mutase: FGU64_16395.
9. 2-Phospho-D-glycerate <=> Phosphoenolpyruvate. 2-Phospho-D-glycerate <=> Phosphoenolpyruvate + H2O (R00658, EC 4.2.1.11). Catalysed by enolase 1/2/3: FGU64_03760.
10. Phosphoenolpyruvate => Pyruvate. ATP + Pyruvate <=> ADP + Phosphoenolpyruvate (R00200, EC 2.7.1.40). Catalysed by pyruvate kinase: pyk (FGU64_13045).

Citrate cycle (TCA cycle, Krebs cycle) (module M00009, complete in this genome):
1. Acetyl-CoA + Oxaloacetate <=> Citrate. Citrate + CoA <=> Acetyl-CoA + H2O + Oxaloacetate (R00351, EC 2.3.3.1). Catalysed by citrate synthase: gltA (FGU64_03855).
2. Citrate => Isocitrate. Citrate <=> cis-Aconitate + H2O (R01325, EC 4.2.1.3). Catalysed by aconitate hydratase A / 2-methylisocitrate dehydratase: acnA (FGU64_14090). Then: Isocitrate <=> cis-Aconitate + H2O (R01900, EC 4.2.1.3). Catalysed by aconitate hydratase A / 2-methylisocitrate dehydratase: acnA. Alternatively: Citrate <=> Isocitrate (R01324, EC 4.2.1.3). Catalysed by aconitate hydratase A / 2-methylisocitrate dehydratase: acnA.
3. Isocitrate => 2-Oxoglutarate. Isocitrate + NADP+ <=> Oxalosuccinate + NADPH + H+ (R01899, EC 1.1.1.42). Catalysed by isocitrate dehydrogenase: FGU64_00710. Then: Oxalosuccinate <=> 2-Oxoglutarate + CO2 (R00268, EC 1.1.1.42). Catalysed by isocitrate dehydrogenase: FGU64_00710. Alternatively: Isocitrate + NADP+ <=> 2-Oxoglutarate + CO2 + NADPH + H+ (R00267, EC 1.1.1.42). Catalysed by isocitrate dehydrogenase: FGU64_00710.
4. 2-Oxoglutarate + Enzyme N6-(lipoyl)lysine => [Dihydrolipoyllysine-residue succinyltransferase] S-succinyldihydrolipoyllysine. 2-Oxoglutarate + Thiamin diphosphate <=> 3-Carboxy-1-hydroxypropyl-ThPP + CO2 (R00621, EC 1.2.4.2). Catalysed by 2-oxoglutarate dehydrogenase E1 component: FGU64_14000. Then: 3-Carboxy-1-hydroxypropyl-ThPP + Enzyme N6-(lipoyl)lysine <=> [Dihydrolipoyllysine-residue succinyltransferase] S-succinyldihydrolipoyllysine + Thiamin diphosphate (R03316, EC 1.2.4.2). Catalysed by 2-oxoglutarate dehydrogenase E1 component: FGU64_14000. Alternatively: 2-Oxoglutarate + Enzyme N6-(lipoyl)lysine <=> [Dihydrolipoyllysine-residue succinyltransferase] S-succinyldihydrolipoyllysine + CO2 (R01700, EC 1.2.4.2). Catalysed by 2-oxoglutarate dehydrogenase E1 component: FGU64_14000.
5. [Dihydrolipoyllysine-residue succinyltransferase] S-succinyldihydrolipoyllysine => Succinyl-CoA + Enzyme N6-(dihydrolipoyl)lysine. Succinyl-CoA + Enzyme N6-(dihydrolipoyl)lysine <=> CoA + [Dihydrolipoyllysine-residue succinyltransferase] S-succinyldihydrolipoyllysine (R02570, EC 2.3.1.61). Catalysed by 2-oxoglutarate dehydrogenase E2 component (dihydrolipoamide succinyltransferase): odhB (FGU64_13995).
6. Enzyme N6-(dihydrolipoyl)lysine => Enzyme N6-(lipoyl)lysine. Enzyme N6-(dihydrolipoyl)lysine + NAD+ <=> Enzyme N6-(lipoyl)lysine + NADH + H+ (R07618, EC 1.8.1.4). Catalysed by dihydrolipoyl dehydrogenase: lpdA (FGU64_03730), lpdA (FGU64_13085), FGU64_13980.
7. Succinyl-CoA <=> Succinate. ATP + Succinate + CoA <=> ADP + Orthophosphate + Succinyl-CoA (R00405, EC 6.2.1.5). Catalysed by succinyl-CoA synthetase alpha subunit: sucD (FGU64_14005); succinyl-CoA synthetase beta subunit: sucC (FGU64_14015).
8. Succinate <=> Fumarate. Quinone + Succinate <=> Hydroquinone + Fumarate (R02164, EC 1.3.5.1). Catalysed by succinate dehydrogenase flavoprotein subunit: FGU64_13455; succinate dehydrogenase iron-sulfur subunit: FGU64_13460; succinate dehydrogenase cytochrome b subunit: sdhC (FGU64_13445); succinate dehydrogenase membrane anchor subunit: sdhD (FGU64_13450).
9. Fumarate <=> (S)-Malate. (S)-Malate <=> Fumarate + H2O (R01082, EC 4.2.1.2). Catalysed by fumarate hydratase, class II: fumC (FGU64_02655).
10. (S)-Malate <=> Oxaloacetate. (S)-Malate + NAD+ <=> Oxaloacetate + NADH + H+ (R00342, EC 1.1.1.37). Catalysed by malate dehydrogenase: mdh (FGU64_14020).

Glyoxylate cycle (module M00012, complete in this genome):
1. Acetyl-CoA + Oxaloacetate <=> Citrate. Reaction R00351 (gltA), as in step 1 of module M00009.
2. Citrate => cis-Aconitate. Reaction R01325 (acnA), as in step 2 of module M00009.
3. cis-Aconitate => Isocitrate. Reaction R01900 (acnA), as in step 2 of module M00009.
4. Isocitrate => Glyoxylate. Isocitrate <=> Succinate + Glyoxylate (R00479, EC 4.1.3.1). Catalysed by isocitrate/methylisocitrate lyase: aceA (FGU64_16900).
5. Acetyl-CoA + Glyoxylate <=> (S)-Malate. (S)-Malate + CoA <=> Acetyl-CoA + H2O + Glyoxylate (R00472, EC 2.3.3.9). Catalysed by malate synthase: FGU64_21790.
6. (S)-Malate <=> Oxaloacetate. Reaction R00342 (mdh), as in step 10 of module M00009.

Glycine cleavage system (module M00621, complete in this genome):
1. Glycine + Lipoylprotein <=> [Protein]-S8-aminomethyldihydrolipoyllysine + CO2 (R03425, EC 1.4.4.2). Catalysed by glycine cleavage system P protein (glycine dehydrogenase): gcvP (FGU64_02245).
2. [Protein]-S8-aminomethyldihydrolipoyllysine + Tetrahydrofolate <=> Dihydrolipoylprotein + 5,10-Methylenetetrahydrofolate + Ammonia (R04125, EC 2.1.2.10). Catalysed by glycine cleavage system T protein (aminomethyltransferase): gcvT (FGU64_02255), FGU64_12595.
3. Dihydrolipoylprotein => Lipoylprotein. Dihydrolipoylprotein + NAD+ <=> Lipoylprotein + NADH + H+ (R03815, EC 1.8.1.4). Catalysed by dihydrolipoyl dehydrogenase: lpdA, FGU64_13980.
4. From the substrate of step 2: Glycine + Tetrahydrofolate => Ammonia + 5,10-Methylenetetrahydrofolate. Glycine + Tetrahydrofolate + NAD+ <=> 5,10-Methylenetetrahydrofolate + Ammonia + CO2 + NADH + H+ (R01221, EC 1.4.1.27). Catalysed by glycine cleavage system P protein (glycine dehydrogenase): gcvP; dihydrolipoyl dehydrogenase: lpdA, FGU64_13980; glycine cleavage system T protein (aminomethyltransferase): gcvT, FGU64_12595; glycine cleavage system H protein: gcvH (FGU64_02250).

Serine biosynthesis, glycerate-3P => serine (module M00020, complete in this genome):
1. 3-Phospho-D-glycerate => 3-Phosphonooxypyruvate. 3-Phospho-D-glycerate + NAD+ <=> 3-Phosphonooxypyruvate + NADH + H+ (R01513, EC 1.1.1.95). Catalysed by D-3-phosphoglycerate dehydrogenase / 2-oxoglutarate reductase: FGU64_08310, FGU64_09755, FGU64_11225, FGU64_12135, FGU64_19805.
2. 3-Phosphonooxypyruvate => O-Phospho-L-serine. O-Phospho-L-serine + 2-Oxoglutarate <=> 3-Phosphonooxypyruvate + L-Glutamate (R04173, EC 2.6.1.52). Catalysed by phosphoserine aminotransferase: FGU64_12130.
3. O-Phospho-L-serine => L-Serine. O-Phospho-L-serine + H2O <=> L-Serine + Orthophosphate (R00582, EC 3.1.3.3). Catalysed by phosphoserine phosphatase: serB (FGU64_05915).

Propanoyl-CoA metabolism, propanoyl-CoA => succinyl-CoA (module M00741, complete in this genome):
1. Propanoyl-CoA => (S)-Methylmalonyl-CoA. ATP + Propanoyl-CoA + HCO3- <=> ADP + Orthophosphate + (S)-Methylmalonyl-CoA (R01859, EC 6.4.1.3). Catalysed by propionyl-CoA carboxylase alpha subunit: FGU64_02295; propionyl-CoA carboxylase beta subunit: FGU64_03295; acetyl-CoA/propionyl-CoA/long-chain acyl-CoA carboxylase, biotin carboxylase, biotin carboxyl carrier protein: FGU64_19980.
2. (S)-Methylmalonyl-CoA => (R)-Methylmalonyl-CoA. (R)-Methylmalonyl-CoA <=> (S)-Methylmalonyl-CoA (R02765, EC 5.1.99.1). Catalysed by methylmalonyl-CoA/ethylmalonyl-CoA epimerase: mce (FGU64_05575).
3. (R)-Methylmalonyl-CoA <=> Succinyl-CoA (R00833, EC 5.4.99.2). Catalysed by methylmalonyl-CoA mutase: scpA (FGU64_22810); methylmalonyl-CoA mutase, N-terminal domain: FGU64_18110; methylmalonyl-CoA mutase, C-terminal domain: FGU64_18115.

Cysteine biosynthesis, serine => cysteine (module M00021, complete in this genome):
1. L-Serine => O-Acetyl-L-serine. L-Serine + Acetyl-CoA <=> O-Acetyl-L-serine + CoA (R00586, EC 2.3.1.30). Catalysed by serine O-acetyltransferase: cysE (FGU64_01760).
2. O-Acetyl-L-serine + Hydrogen sulfide => L-Cysteine. O-Acetyl-L-serine + Hydrogen sulfide <=> L-Cysteine + Acetate (R00897, EC 2.5.1.47). Catalysed by cysteine synthase: FGU64_01250, FGU64_03310, cysK (FGU64_17685), FGU64_20835.

CAM (Crassulacean acid metabolism), light (module M00169, complete in this genome):
1. (S)-Malate <=> Pyruvate + CO2. (S)-Malate + NADP+ <=> Pyruvate + CO2 + NADPH + H+ (R00216, EC 1.1.1.40). Catalysed by malate dehydrogenase (oxaloacetate-decarboxylating)(NADP+): FGU64_04065, FGU64_16455.
2. Pyruvate => Phosphoenolpyruvate. ATP + Pyruvate + Orthophosphate <=> AMP + Phosphoenolpyruvate + Diphosphate (R00206, EC 2.7.9.1). Catalysed by pyruvate, orthophosphate dikinase: FGU64_22585.

Reductive pentose phosphate cycle (Calvin cycle) (module M00165, partly present):
1. CO2 + D-Ribulose 1,5-bisphosphate => 3-Phospho-D-glycerate. Reaction R00024.
2. 3-Phospho-D-glycerate <=> 3-Phospho-D-glyceroyl phosphate. Reaction R01512 (FGU64_13380), as in step 7 of module M00001.
3. 3-Phospho-D-glyceroyl phosphate <=> D-Glyceraldehyde 3-phosphate. Reaction R01061 (gap), as in step 6 of module M00001.
4. D-Glyceraldehyde 3-phosphate <=> Glycerone phosphate. Reaction R01015 (FGU64_03810), as in step 5 of module M00001.
5. D-Glyceraldehyde 3-phosphate + Glycerone phosphate <=> D-Fructose 1,6-bisphosphate. Reaction R01068 (FGU64_13375), as in step 4 of module M00001.
6. D-Fructose 1,6-bisphosphate => D-Fructose 6-phosphate. D-Fructose 1,6-bisphosphate + H2O <=> D-Fructose 6-phosphate + Orthophosphate (R00762, EC 3.1.3.11). Catalysed by fructose-1,6-bisphosphatase II / sedoheptulose-1,7-bisphosphatase: glpX (FGU64_02145).
7. D-Fructose 6-phosphate + D-Glyceraldehyde 3-phosphate <=> D-Erythrose 4-phosphate + D-Xylulose 5-phosphate. Reaction R01067 (tkt), as in step 8 of module M00004.
8. D-Erythrose 4-phosphate + Glycerone phosphate => Sedoheptulose 1,7-bisphosphate. Sedoheptulose 1,7-bisphosphate <=> Glycerone phosphate + D-Erythrose 4-phosphate (R01829, EC 4.1.2.13). Catalysed by fructose-bisphosphate aldolase, class I: FGU64_13375.
9. From the product of step 7: D-Erythrose 4-phosphate + D-Fructose 6-phosphate <=> Sedoheptulose 7-phosphate + D-Glyceraldehyde 3-phosphate. Reaction R08575 (fsa), as in step 7 of module M00004.
10. From the product of step 8: Sedoheptulose 1,7-bisphosphate => Sedoheptulose 7-phosphate. Sedoheptulose 1,7-bisphosphate + H2O <=> Sedoheptulose 7-phosphate + Orthophosphate (R01845, EC 3.1.3.11, 3.1.3.37). Catalysed by fructose-1,6-bisphosphatase II / sedoheptulose-1,7-bisphosphatase: glpX.
11. Sedoheptulose 7-phosphate + D-Glyceraldehyde 3-phosphate <=> D-Ribose 5-phosphate + D-Xylulose 5-phosphate. Reaction R01641 (tkt), as in step 6 of module M00004.
12. D-Ribose 5-phosphate <=> D-Ribulose 5-phosphate. Reaction R01056 (rpiA), as in step 5 of module M00004.
13. From the product of step 11: D-Xylulose 5-phosphate <=> D-Ribulose 5-phosphate. Reaction R01529 (FGU64_20345), as in step 4 of module M00004.
14. D-Ribulose 5-phosphate => D-Ribulose 1,5-bisphosphate. Reaction R01523.

Ethylmalonyl pathway (module M00373, partly present):
1. Acetyl-CoA <=> Acetoacetyl-CoA. 2 Acetyl-CoA <=> CoA + Acetoacetyl-CoA (R00238, EC 2.3.1.9). Catalysed by acetyl-CoA C-acetyltransferase: FGU64_13575, FGU64_18125, FGU64_18240, FGU64_20620, FGU64_22775.
2. Acetoacetyl-CoA <=> (R)-3-Hydroxybutanoyl-CoA. (R)-3-Hydroxybutanoyl-CoA + NADP+ <=> Acetoacetyl-CoA + NADPH + H+ (R01977, EC 1.1.1.36). Catalysed by acetoacetyl-CoA reductase: phbB (FGU64_13580).
3. (R)-3-Hydroxybutanoyl-CoA <=> Crotonoyl-CoA. (R)-3-Hydroxybutanoyl-CoA <=> Crotonoyl-CoA + H2O (R03027, EC 4.2.1.55). Catalysed by 3-hydroxybutyryl-CoA dehydratase: FGU64_03140.
4. Crotonoyl-CoA => (2S)-Ethylmalonyl-CoA. Reaction R09291.
5. (2S)-Ethylmalonyl-CoA <=> (2R)-Ethylmalonyl-CoA (R09979, EC 5.1.99.1). Catalysed by methylmalonyl-CoA/ethylmalonyl-CoA epimerase: mce.
6. (2R)-Ethylmalonyl-CoA => (2S)-Methylsuccinyl-CoA. Reaction R09292.
7. (2S)-Methylsuccinyl-CoA => 2-Methylfumaryl-CoA. Reaction R09293.
8. 2-Methylfumaryl-CoA <=> L-erythro-3-Methylmalyl-CoA. Reaction R05076.
9. L-erythro-3-Methylmalyl-CoA <=> Propanoyl-CoA + Glyoxylate. Reaction R00934.
10. Glyoxylate <=> L-Malyl-CoA. Reaction R00473.
11. L-Malyl-CoA => (S)-Malate. Reaction R10612.
12. From the product of step 9: Propanoyl-CoA => (S)-Methylmalonyl-CoA. Reaction R01859 (FGU64_02295, FGU64_03295, FGU64_19980), as in step 1 of module M00741.
13. (S)-Methylmalonyl-CoA => (R)-Methylmalonyl-CoA. Reaction R02765 (mce), as in step 2 of module M00741.
14. (R)-Methylmalonyl-CoA => Succinyl-CoA. Reaction R00833 (scpA, FGU64_18110, FGU64_18115), as in step 3 of module M00741.

Further reactions:
  Acetyl-CoA => Malonyl-CoA. ATP + Acetyl-CoA + HCO3- <=> ADP + Orthophosphate + Malonyl-CoA (R00742, EC 6.4.1.2). Catalysed by acetyl-CoA carboxylase, biotin carboxylase subunit: accC (FGU64_01860); acetyl-CoA carboxylase carboxyl transferase subunit alpha: FGU64_12510; acetyl-CoA carboxylase carboxyl transferase subunit beta: FGU64_15965; acetyl-CoA carboxylase biotin carboxyl carrier protein: FGU64_01865; acetyl-CoA/propionyl-CoA/long-chain acyl-CoA carboxylase, biotin carboxylase, biotin carboxyl carrier protein: FGU64_19980.
  3-Hydroxypropionyl-CoA => Propenoyl-CoA. 3-Hydroxypropionyl-CoA <=> Propenoyl-CoA + H2O (R03045, EC 4.2.1.17). Catalysed by 3-hydroxyacyl-CoA dehydrogenase / enoyl-CoA hydratase / 3-hydroxybutyryl-CoA epimerase: FGU64_20630.
  Crotonoyl-CoA <=> (S)-3-Hydroxybutanoyl-CoA. (S)-3-Hydroxybutanoyl-CoA <=> Crotonoyl-CoA + H2O (R03026, EC 4.2.1.17). Catalysed by 3-hydroxyacyl-CoA dehydrogenase / enoyl-CoA hydratase / 3-hydroxybutyryl-CoA epimerase: FGU64_20630.
  (S)-3-Hydroxybutanoyl-CoA <=> Acetoacetyl-CoA. (S)-3-Hydroxybutanoyl-CoA + NAD+ <=> Acetoacetyl-CoA + NADH + H+ (R01975, EC 1.1.1.35). Catalysed by 3-hydroxyacyl-CoA dehydrogenase / enoyl-CoA hydratase / 3-hydroxybutyryl-CoA epimerase: FGU64_20630.
  Pyruvate => Oxaloacetate. ATP + Pyruvate + HCO3- <=> ADP + Orthophosphate + Oxaloacetate (R00344, EC 6.4.1.1). Catalysed by pyruvate carboxylase: pyc (FGU64_13200).
  Glycine => L-Serine. 5,10-Methylenetetrahydrofolate + Glycine + H2O <=> Tetrahydrofolate + L-Serine (R00945, EC 2.1.2.1). Catalysed by glycine hydroxymethyltransferase: FGU64_04935.
  D-Glycerate => 2-Phospho-D-glycerate. D-Glycerate + ATP <=> 2-Phospho-D-glycerate + ADP (R08572, EC 2.7.1.165). Catalysed by glycerate 2-kinase: FGU64_17315.
  Acetate => Acetyl-CoA. ATP + Acetate + CoA <=> AMP + Diphosphate + Acetyl-CoA (R00235, EC 6.2.1.1). Catalysed by acetyl-CoA synthetase: FGU64_11380, acs (FGU64_12805).
  Formate + Tetrahydrofolate => 10-Formyltetrahydrofolate. Tetrahydrofolate + Formate + ATP <=> ADP + Orthophosphate + 10-Formyltetrahydrofolate (R00943, EC 6.3.4.3). Catalysed by formate--tetrahydrofolate ligase: FGU64_07550.
  3-Oxopropanoate => Acetyl-CoA. 3-Oxopropanoate + CoA + NAD+ <=> Acetyl-CoA + CO2 + NADH + H+ (R00705, EC 1.2.1.18, 1.2.1.27). Catalysed by malonate-semialdehyde dehydrogenase (acetylating) / methylmalonate-semialdehyde dehydrogenase: FGU64_13260.
  3-Oxopropanoate => Acetyl-CoA. 3-Oxopropanoate + CoA + NADP+ <=> Acetyl-CoA + CO2 + NADPH + H+ (R00706, EC 1.2.1.18). Catalysed by malonate-semialdehyde dehydrogenase (acetylating) / methylmalonate-semialdehyde dehydrogenase: FGU64_13260.
  Trimethylamine => 2-(Methylthio)ethanesulfonate. Trimethylamine + Coenzyme M <=> 2-(Methylthio)ethanesulfonate + Dimethylamine (R09124, EC 2.1.1.250). Catalysed by trimethylamine---corrinoid protein Co-methyltransferase: FGU64_05195, FGU64_05280, FGU64_19670.
  Oxaloacetate => Phosphoenolpyruvate. ATP + Oxaloacetate <=> ADP + Phosphoenolpyruvate + CO2 (R00341, EC 4.1.1.49). Catalysed by phosphoenolpyruvate carboxykinase (ATP): FGU64_15985.
  (Z)-But-2-ene-1,2,3-tricarboxylate <=> (2S,3R)-3-Hydroxybutane-1,2,3-tricarboxylate. (2S,3R)-3-Hydroxybutane-1,2,3-tricarboxylate <=> (Z)-But-2-ene-1,2,3-tricarboxylate + H2O (R04425, EC 4.2.1.99). Catalysed by aconitate hydratase A / 2-methylisocitrate dehydratase: acnA.
  Pyruvate => Acetyl-CoA. Pyruvate + CoA + NAD+ <=> Acetyl-CoA + CO2 + NADH + H+ (R00209, EC 1.2.1.104). Catalysed by pyruvate dehydrogenase E1 component subunit alpha: pdhA (FGU64_03750); pyruvate dehydrogenase E1 component subunit beta: FGU64_03745; dihydrolipoyl dehydrogenase: lpdA, FGU64_13980; pyruvate dehydrogenase E2 component (dihydrolipoyllysine-residue acetyltransferase): FGU64_03740.
  (S)-3-Hydroxybutanoyl-CoA <=> Acetoacetyl-CoA. (S)-3-Hydroxybutanoyl-CoA + NADP+ <=> Acetoacetyl-CoA + NADPH + H+ (R01976, EC 1.1.1.157). Catalysed by 3-hydroxybutyryl-CoA dehydrogenase: FGU64_11795.
  2-Oxoglutarate => Succinyl-CoA. 2-Oxoglutarate + CoA + NAD+ <=> Succinyl-CoA + CO2 + NADH + H+ (R08549, EC 1.2.1.105). Catalysed by 2-oxoglutarate dehydrogenase E1 component: FGU64_14000; dihydrolipoyl dehydrogenase: lpdA, FGU64_13980; 2-oxoglutarate dehydrogenase E2 component (dihydrolipoamide succinyltransferase): odhB.
  alpha-D-Glucose 6-phosphate <=> beta-D-Fructose 6-phosphate (R02740, EC 5.3.1.9). Catalysed by glucose-6-phosphate isomerase: FGU64_20400; glucose-6-phosphate isomerase, archaeal: FGU64_20975.
  L-Serine => Ammonia + Pyruvate. L-Serine <=> Pyruvate + Ammonia (R00220, EC 4.3.1.17, 4.3.1.19). Catalysed by L-serine dehydratase: FGU64_04675; threonine dehydratase: ilvA (FGU64_01715), eutB (FGU64_08270), FGU64_16530, FGU64_17760.
  Formate => CO2. Formate + NAD+ <=> H+ + CO2 + NADH (R00519, EC 1.17.1.9). Catalysed by formate dehydrogenase major subunit: FGU64_18500.
  Formaldehyde => Formate. Glutathione + Formaldehyde <=> S-(Hydroxymethyl)glutathione (R06982, EC 4.4.1.22). Catalysed by S-(hydroxymethyl)glutathione synthase: gfa (FGU64_02285).
  Formaldehyde => Formate. S-(Hydroxymethyl)glutathione + NAD+ <=> S-Formylglutathione + NADH + H+ (R06983, EC 1.1.1.284). Catalysed by S-(hydroxymethyl)glutathione dehydrogenase / alcohol dehydrogenase: FGU64_02290.
  D-Glucono-1,5-lactone => D-Gluconic acid. D-Glucono-1,5-lactone + H2O <=> D-Gluconic acid (R01519, EC 3.1.1.17). Catalysed by gluconolactonase: FGU64_18200.

Modules complete in this genome:
  Serine biosynthesis, glycerate-3P => serine (M00020)
  Cysteine biosynthesis, serine => cysteine (M00021)
  Citrate cycle, first carbon oxidation, oxaloacetate => 2-oxoglutarate (M00010)
  Citrate cycle, second carbon oxidation, 2-oxoglutarate => oxaloacetate (M00011)
  Glyoxylate cycle (M00012)
  Glycolysis, core module involving three-carbon compounds (M00002)
  Pentose phosphate pathway (Pentose phosphate cycle) (M00004)
  Pentose phosphate pathway, oxidative phase, glucose-6P => ribulose-5P (M00006)
  Glycolysis (Embden-Meyerhof pathway), glucose => pyruvate (M00001)
  Pentose phosphate pathway, non-oxidative phase, fructose-6P => ribose-5P (M00007)
  Entner-Doudoroff pathway, glucose-6P => glyceraldehyde-3P + pyruvate (M00008)
  Citrate cycle (TCA cycle, Krebs cycle) (M00009)
  Propanoyl-CoA metabolism, propanoyl-CoA => succinyl-CoA (M00741)
  Glycine cleavage system (M00621)
  Pyruvate oxidation, pyruvate => acetyl-CoA (M00307)
  CAM (Crassulacean acid metabolism), light (M00169)
